Pyrimidine metabolism in Dialister sp. Marseille-P5638 & CAG:357 (metagenomic species pangenome msp_0215)
Subsystem of Gut microbiome atlas model msp_0215, a genome-scale metabolic model of Dialister sp. Marseille-P5638 & CAG:357 (metagenomic species pangenome msp_0215). It holds 45 reactions.
The model file names no subsystems; reactions are grouped by the subsystem or pathway that their identifiers have in BiGG, VMH, KEGG or MetaCyc, so a group may be only a fragment of its pathway.

1. rxn00107, EC 2.7.4.6
   ATP + 2'-Deoxy-5-hydroxymethylcytidine-5'-diphosphate <=> ADP + 2'-Deoxy-5-hydroxymethylcytidine-5'-triphosphate  (cytosol)

2. ATP:nucleoside-diphosphate phosphatransferase (rxn00117), EC 2.7.4.6
   ATP + UDP <=> ADP + UTP  (cytosol)

3. UTP:cytidine 5'-phosphotransferase (rxn00368), EC 2.7.1.48
   UTP + Cytidine => UDP + CMP  (cytosol)

4. UTP:ammonia ligase(ADP-forming) (rxn00410), EC 6.3.4.2
   ATP + NH3 + UTP <=> ADP + Phosphate + CTP + 2 H+  (cytosol)

5. CTP aminohydrolase (rxn00407), EC 3.5.4.13
   H2O + CTP + H+ => NH3 + UTP  (cytosol)

6. UTP:ammonia ligase(ADP-forming) (rxn00412), EC 6.3.4.2
   H2O + ATP + L-Glutamine + UTP => ADP + Phosphate + L-Glutamate + CTP + 2 H+  (cytosol)

7. ATP:nucleoside-diphosphate phosphatransferase (rxn00409), EC 2.7.4.6
   ATP + CDP <=> ADP + CTP  (cytosol)

8. UTP:uridine 5'-phosphotransferase (rxn00712), EC 2.7.1.48
   UTP + Uridine => UDP + UMP  (cytosol)

9. ATP:nucleoside-phosphate phosphotransferase (rxn00119), EC 2.7.4.4, 2.7.4.14, 2.7.4.22, 2.7.4.-
   ATP + UMP <=> ADP + UDP  (cytosol)

10. Uridine 5'-monophosphate phosphohydrolase (rxn00708), EC 3.1.3.5, 3.1.3.5
   H2O + UMP => Phosphate + H+ + Uridine  (cytosol)

11. ATP:uridine 5'-phosphotransferase (rxn00709), EC 2.7.1.48
   ATP + Uridine => ADP + UMP  (cytosol)

12. Orotidine-5'-phosphate carboxy-lyase (rxn00710), EC 4.1.1.23
   H+ + Orotidylic acid <=> CO2 + UMP  (cytosol)

13. GTP:uridine 5'-phosphotransferase (rxn00713), EC 2.7.1.48
   GTP + Uridine => GDP + UMP  (cytosol)

14. ITP:uridine 5'-phosphotransferase (rxn00715), EC 2.7.1.48
   ITP + Uridine => IDP + UMP  (cytosol)

15. Uridine:orthophosphate ribosyltransferase (rxn01366), EC 2.4.2.2, 2.4.2.3
   Phosphate + H+ + Uridine <=> Uracil + Ribose 1-phosphate  (cytosol)

16. UMP:pyrophosphate phosphoribosyltransferase (rxn00711), EC 2.4.2.9
   Uracil + PRPP => PPi + UMP  (cytosol)

17. deoxyuridine:orthophosphate 2-deoxy-D-ribosyltransferase (rxn01799), EC 2.4.2.1, 2.4.2.4, 2.4.2.23, 2.4.2.2
   Phosphate + H+ + Deoxyuridine <=> Uracil + deoxyribose-1-phosphate  (cytosol)

18. Thymidine:orthophosphate deoxyribosyltransferase (rxn01146), EC 2.4.2.4
   Phosphate + H+ + Thymidine <=> Thymine + deoxyribose-1-phosphate  (cytosol)

19. Cytidine:orthophosphate alpha-D-ribosyltransferase (rxn01648), EC 2.4.2.2
   Phosphate + H+ + Cytidine <=> Cytosine + Ribose 1-phosphate  (cytosol)

20. Cytidine-5'-monophosphate phosphoribo(deoxyribo)hydrolase (rxn00362), EC 3.2.2.10
   H2O + CMP <=> ribose-5-phosphate + Cytosine  (cytosol)

21. dGTP:uridine 5'-phosphotransferase (rxn01370), EC 2.7.1.48
   dGTP + Uridine => UMP + dGDP  (cytosol)

22. dUTP:uridine 5'-phosphotransferase (rxn01679), EC 2.7.1.48
   Uridine + dUTP => UMP + dUDP  (cytosol)

23. ATP:dTMP phosphotransferase (rxn01517), EC 2.7.4.4, 2.7.4.9
   ATP + dUMP <=> ADP + dUDP  (cytosol)

24. ATP:nucleoside-diphosphate phosphatransferase (rxn01678), EC 2.7.4.6
   ATP + dUDP <=> ADP + dUTP  (cytosol)

25. dUTP nucleotidohydrolase (rxn01519), EC 3.6.1.19, 3.6.1.23
   H2O + dUTP => PPi + dUMP  (cytosol)

26. 5'-nucleotidase (dUMP) (rxn01521), EC 3.1.3.5, 3.1.3.5
   H2O + dUMP => Phosphate + H+ + Deoxyuridine  (cytosol)

27. ATP:deoxyuridine 5'-phosphotransferase (rxn01518), EC 2.7.1.21
   ATP + Deoxyuridine => ADP + dUMP  (cytosol)

28. dUTP:cytidine 5'-phosphotransferase (rxn01706), EC 2.7.1.48
   dUTP + Cytidine => CMP + dUDP  (cytosol)

29. Ribonucleotide reductase: UTP (rxn05236), EC 1.17.4.2
   UTP + trdrd => H2O + dUTP + trdox  (cytosol)

30. Cytidine-5'-monophosphate phosphohydrolase (rxn00363), EC 3.1.3.5, 3.1.3.5
   H2O + CMP => Phosphate + H+ + Cytidine  (cytosol)

31. ATP:cytidine 5'-phosphotransferase (rxn00365), EC 2.7.1.48
   ATP + Cytidine => ADP + CMP  (cytosol)

32. GTP:cytidine 5'-phosphotransferase (rxn00369), EC 2.7.1.48
   GTP + Cytidine => GDP + CMP  (cytosol)

33. ITP:cytidine 5'-phosphotransferase (rxn00707), EC 2.7.1.48
   ITP + Cytidine => CMP + IDP  (cytosol)

34. Cytidine aminohydrolase (rxn01368), EC 3.5.4.5
   H2O + H+ + Cytidine => NH3 + Uridine  (cytosol)

35. dGTP:cytidine 5'-phosphotransferase (rxn01510), EC 2.7.1.48
   dGTP + Cytidine => CMP + dGDP  (cytosol)

36. ATP:CMP phosphotransferase (rxn00364), EC 2.7.4.14
   ATP + CMP <=> ADP + CDP  (cytosol)

37. Carbon-dioxide:L-glutamine amido-ligase (ADP-forming, (rxn00414), EC 6.3.5.5
   H2O + 2 ATP + L-Glutamine + H2CO3 => 2 ADP + Phosphate + L-Glutamate + H+ + Carbamoylphosphate  (cytosol)

38. Carbamoyl-phosphate:L-aspartate carbamoyltransferase (rxn01018), EC 2.1.3.2
   L-Aspartate + Carbamoylphosphate => Phosphate + 2 H+ + N-Carbamoyl-L-aspartate  (cytosol)

39. (S)-Dihydroorotate amidohydrolase (rxn01465), EC 3.5.2.3
   H2O + S-Dihydroorotate <=> H+ + N-Carbamoyl-L-aspartate  (cytosol)

40. (S)-Dihydroorotate:(acceptor) oxidoreductase (rxn01361), EC 1.3.1.14, 1.3.99.11, 1.3.3.2
   NADH + H+ + Orotate => NAD + S-Dihydroorotate  (cytosol)

41. Orotidine-5'-phosphate:pyrophosphate phosphoribosyltransferase (rxn01362), EC 2.4.2.10
   PRPP + Orotate => PPi + Orotidylic acid  (cytosol)

42. ATP:dTMP phosphotransferase (rxn01513), EC 2.7.4.12, 2.7.4.9
   ATP + dTMP <=> ADP + dTDP  (cytosol)

43. Deoxycytidine aminohydrolase (rxn01800), EC 3.5.4.14, 3.5.4.5
   H2O + H+ + Deoxycytidine => NH3 + Deoxyuridine  (cytosol)

44. TRDR (rxn05289), EC 1.6.4.5, 1.8.1.9
   NADP + trdrd => NADPH + H+ + trdox  (cytosol)

45. 2'-Deoxyuridine 5'-diphosphate:oxidized-thioredoxin (rxn06075), EC 1.17.4.1
   UDP + trdrd => H2O + dUDP + trdox  (cytosol)